29361.42 (emmamglass/ProbioticsAndWomensHealth): Drug metabolism - other enzymes
Organism: Faecalimonas nexilis
8 reactions and 8 genes.
The model file names no subsystems; reactions are grouped by the subsystem or pathway that their identifiers have in BiGG, VMH, KEGG or MetaCyc, so a group may be only a fragment of its pathway.
Identifiers like rob:CK5_15050 are KEGG genes, often of other species, which seem to stand in for this genome's matching genes.

reaction | equation | compartment | EC | gene rule | PMID
rxn11749_c: 5'-deoxy-5-fluorocytidine aminohydrolase | 5'-Deoxy-5-fluorocytidine + H2O + H+ <-> Doxifluridine + NH3 | cytosol | 3.5.4.5 | rob:CK5_15050 | -
rxn11757_c: 5-fluorouridine:phosphate alpha-D-ribosyltransferase | 5-FU + Ribose 1-phosphate -> 5-Fluorouridine + Phosphate | cytosol | 2.4.2.3 | blab:EYS05_11965 | -
rxn11760_c: ATP:5-fluorouridine 5'-phosphotransferase | 5-Fluorouridine + ATP <-> 5-Fluorouridine monophosphate + ADP + H+ | cytosol | 2.7.1.48 | rgn:RGna_16110 or rgn:RGna_01365 | -
rxn11766_c: 6-Methylthiopurine 5'-Monophosphate Ribonucleotide:Diphosphate Phospho-D-Ribosyltransferase | 6-Methylmercaptopurine + PRPP <-> 6-Methylthioinosine-5'-monophosphate + PPi + H+ | cytosol | 2.4.2.8 | csci:HDCHBGLK_01302 | -
rxn11765_c: 6-Thioinosine 5'-Monophosphate:Diphosphate Phospho-D-Ribosyltransferase | Mercaptopurine + PRPP <-> 6-Thioinosine 5'-monophosphate + PPi + H+ | cytosol | 2.4.2.8 | csci:HDCHBGLK_01302 | -
rxn11768_c: 6-thioinosine 5'-monophosphate:NAD+ oxidoreductase | 6-Thioinosine 5'-monophosphate + H2O + NAD <-> 6-Thioxanthine 5'-monophosphate + NADH + H+ | cytosol | 1.1.1.205 | mka:MK1600 or rto:RTO_15710 | -
rxn11772_c: 6-Thioxanthine 5'-Monophosphate:L-Glutamine Amido-Ligase (Amp-Forming) | H2O + ATP + L-Glutamine + 6-Thioxanthine 5'-monophosphate <-> 6-Thioguanosine monophosphate + PPi + AMP + L-Glutamate + 3 H+ | cytosol | 6.3.5.2 | bhan:CGC63_00960 | -
rxn11773_c: 6-Thioguanosine Monophosphate:Diphosphate Phospho-D-Ribosyltransferase | Thioguanine + PRPP <-> PPi + H+ + 6-Thioguanosine monophosphate | cytosol | 2.4.2.8 | csci:HDCHBGLK_01302 | -